1916225.0 (lanl/friendlyNets): glycine biosynthesis II
Organism: Candidatus Gastranaerophilales bacterium HUM_12
3 reactions.
The model file names no subsystems; reactions are grouped by the subsystem or pathway that their identifiers have in BiGG, VMH, KEGG or MetaCyc, so a group may be only a fragment of its pathway.

reaction | equation | compartment | EC | gene rule | PMID
rxn25042_c0: RXN-8629 | DIHYDROLIPOYL-GCVH + NAD => PROTEIN-LIPOYLLYSINE + NADH + H+ | cytosol | 1.8.1.4 | - | -
rxn19764_c0: glycine:H-protein-lipoyllysine oxidoreductase (decarboxylating, acceptor-amino-methylating) | Glycine + H+ + PROTEIN-LIPOYLLYSINE => CO2 + AMINOMETHYLDIHYDROLIPOYL-GCVH | cytosol | 1.4.4.2 | - | -
rxn19766_c0: [protein]-8-S-aminomethyldihydrolipoyllysine:tetrahydrofolate aminomethyltransferase (ammonia-forming) | AMINOMETHYLDIHYDROLIPOYL-GCVH + Tetrahydrofolate => NH3 + 5-10-Methylenetetrahydrofolate + DIHYDROLIPOYL-GCVH | cytosol | 2.1.2.10 | - | -